One subsystem of SRR9222463.asm1 (Gibbons-Lab/2021_microbiome_course_data), a genome-scale metabolic model of an organism or community that the file does not name: 13 reactions and 12 genes.
The model file names no subsystems; reactions are grouped by the subsystem or pathway that their identifiers have in BiGG, VMH, KEGG or MetaCyc, so a group may be only a fragment of its pathway.

1. Alkaline phosphatase  Dihydroneopterin, EC 3.1.3.1
   2-Amino-4-hydroxy-6-(erythro-1,2,3-trihydroxypropyl)dihydropteridine triphosphate + 3 H2O => Dihydroneopterin + 2 H+ + 3 Phosphate  (cytosol)
   Genes: k79_104_55 or k79_169_20

2. Folate reductase, EC 1.5.1.3
   Folate + Nicotinamide adenine dinucleotide phosphate - reduced + H+ => 7,8-Dihydrofolate + Nicotinamide adenine dinucleotide phosphate  (cytosol)
   Genes: k79_142_33

3. Formate-tetrahydrofolate ligase, EC 6.3.4.3
   ATP + Formate + 5,6,7,8-Tetrahydrofolate => 10-Formyltetrahydrofolate + ADP + Phosphate  (cytosol)
   Genes: k79_185_14 or k79_50_75

4. Methenyltetrahydrofolate cyclohydrolase, EC 1.5.1.15, 3.5.4.9
   H2O + 5,10-Methenyltetrahydrofolate <=> 10-Formyltetrahydrofolate + H+  (cytosol)
   Genes: k79_185_14 or k79_50_75

5. Glycolaldehyde dehydrogenase, EC 1.2.1.21
   Glycolaldehyde + H2O + Nicotinamide adenine dinucleotide => Glycolate + 2 H+ + Nicotinamide adenine dinucleotide - reduced  (cytosol)
   Genes: k79_104_64

6. Glycine Cleavage System, EC 1.4.4.2, 1.8.1.4, 2.1.2.10
   Glycine + Nicotinamide adenine dinucleotide + 5,6,7,8-Tetrahydrofolate => CO2 + 5,10-Methylenetetrahydrofolate + Nicotinamide adenine dinucleotide - reduced + Ammonium  (cytosol)
   Genes: k79_171_32

7. Methylenetetrahydrofolate dehydrogenase (NADP), EC 1.5.1.5
   5,10-Methylenetetrahydrofolate + Nicotinamide adenine dinucleotide phosphate <=> 5,10-Methenyltetrahydrofolate + Nicotinamide adenine dinucleotide phosphate - reduced  (cytosol)
   Genes: k79_185_14 or k79_50_75

8. Methenyltetrahydrofolate cyclohydrolase, EC 1.5.1.15, 3.5.4.9
   H2O + 5,10-Methenyltetrahydrofolate => 10-Formyltetrahydrofolate + H+  (cytosol)
   Genes: k79_185_14

9. Tetrahydrofolate aminomethyltransferase, EC 2.1.2.10
   H2O + 5,10-Methenyltetrahydrofolate => 5-Formyltetrahydrofolate + H+  (cytosol)
   Genes: k79_185_13

10. 5 formethyltetrahydrofolate cyclo ligase, EC 6.3.3.2
   5-Formyltetrahydrofolate + ATP => ADP + 5,10-Methenyltetrahydrofolate + Phosphate  (cytosol)
   Genes: k79_21_91

11. Methylenetetrahydrofolate dehydrogenase  NAD, EC 1.5.1.15
   5,10-Methylenetetrahydrofolate + Nicotinamide adenine dinucleotide => 5,10-Methenyltetrahydrofolate + Nicotinamide adenine dinucleotide - reduced  (cytosol)
   Genes: k79_185_14

12. 2-amino-4-hydroxy-6-hydroxymethyldihydropteridine diphosphokinase
   2 Amino 4 hydroxy 6 hydroxymethyl 7 8 dihydropteridine + ATP => 2 Amino 4 hydroxy 6 hydroxymethyl 7 8 dihydropteridine diphosphate + AMP + H+  (cytosol)
   Genes: k79_73_15 or k79_92_19 or k79_92_21

13. Dihydropteroate synthase, EC 2.5.1.15
   2 Amino 4 hydroxy 6 hydroxymethyl 7 8 dihydropteridine diphosphate + 4-Aminobenzoate => Dihydropteroate + Diphosphate  (cytosol)
   Genes: k79_92_19

Genes: k79_104_55, k79_169_20, k79_92_19, k79_142_33, k79_21_91, k79_185_14, k79_50_75, k79_104_64, k79_171_32, k79_73_15, k79_92_21, k79_185_13

Subsystem: Folate Metabolism